Burkholderia.gladioli_22_model (LanCong07/maize): Citric Acid Cycle
Organism: Burkholderia gladioli
8 reactions and 6 genes.
The model file names no subsystems; reactions are grouped by the subsystem or pathway that their identifiers have in BiGG, VMH, KEGG or MetaCyc, so a group may be only a fragment of its pathway.

reaction | equation | compartment | EC | gene rule | PMID
Aconitate hydratase | Citrate ⇌ Isocitrate | cytosol | 4.2.1.3 | bin1_fa_1 or bin1_fa_62 | -
Aconitase (half-reaction B, Isocitrate hydro-lyase) | Cis-Aconitate + H2O ⇌ Isocitrate | cytosol | 4.2.1.3 | bin1_fa_1 | -
Isocitrate dehydrogenase (NADP) | Isocitrate + NADP+ ⇌ 2-Oxoglutarate + CO2 + NADPH | cytosol | 1.1.1.42 | bin1_fa_49 | -
2-Oxogluterate dehydrogenase | 2-Oxoglutarate + CoA + NAD+ → CO2 + NADH + Succinyl-CoA | cytosol | 1.2.1.52, 1.2.4.2, 1.8.1.4, 2.3.1.61 | bin1_fa_48 | -
Succinyl-CoA synthetase (ADP-forming) | ATP + CoA + Succinate ⇌ ADP + Phosphate + Succinyl-CoA | cytosol | 6.2.1.5 | - | -
Aconitase (half-reaction A, Citrate hydro-lyase) | Citrate ⇌ Cis-Aconitate + H2O | cytosol | 4.2.1.3 | bin1_fa_1 | -
Oxoglutarate dehydrogenase (dihydrolipoamide S-succinyltransferase) | CoA + S Succinyldihydrolipoamide → Dihydrolipoamide + Succinyl-CoA | cytosol | 2.3.1.61 | - | -
Fumarase | Fumarate + H2O ⇌ L-Malate | cytosol | 4.2.1.2 | bin1_fa_12 or bin1_fa_20 | -

Genes: bin1_fa_1, bin1_fa_62, bin1_fa_48, bin1_fa_12, bin1_fa_20, bin1_fa_49